cis-genanyl-CoA degradation in an organism or community that the file does not name
Subsystem of myb71 (jotech/gapseq), a genome-scale metabolic model of an organism or community that the file does not name. It holds 8 reactions and 19 genes.

1. 3-hydroxy-3-(4-methylpent-3-en-1-yl)glutaryl-CoA acetate-lyase (7-methyl-3-oxooct-6-enoyl-CoA-forming), EC 4.1.3.4
   3-Hydroxy-3-(4-methylpent-3-en-1-yl)glutaryl-CoA <-> Acetate + 7-Methyl-3-oxo-6-octenoyl-CoA  (cytosol)
   Genes: MYb71_1_36

2. Acetate:CoA ligase (AMP-forming), EC 6.2.1.1
   ATP + CoA + Acetate -> PPi + H+ + AMP + Acetyl-CoA  (cytosol)
   Genes: MYb71_1_2261 or MYb71_1_2332 or MYb71_1_32 or MYb71_2_1248 or MYb71_2_1629

3. 7-methyl-3-oxo-6-octenoyl-CoA:acetyl-CoA C-acyltransferase, EC 2.3.1.16, 2.3.1.9
   CoA + 7-Methyl-3-oxo-6-octenoyl-CoA <-> Acetyl-CoA + 5-Methylhex-4-enoyl-CoA  (cytosol)
   Genes: MYb71_1_2294 or MYb71_2_1084 or MYb71_2_1229 or MYb71_2_1631 or MYb71_2_2096 or MYb71_2_814

4. 3-methylcrotonyl-CoA:acetyl-CoA C-acyltransferase, EC 2.3.1.16, 2.3.1.9
   CoA + 5-Methyl-3-oxo-4-hexenoyl-CoA <-> H+ + Acetyl-CoA + Dimethylacryloyl-CoA  (cytosol)
   Genes: MYb71_1_2294 or MYb71_2_1084 or MYb71_2_1229 or MYb71_2_1631 or MYb71_2_2096 or MYb71_2_814

5. ATP:acetate adenylyltransferase, EC 6.2.1.1
   ATP + Acetate -> PPi + Acetyl adenylate  (cytosol)
   Genes: MYb71_1_2261 or MYb71_1_2332 or MYb71_1_32 or MYb71_2_1248 or MYb71_2_1629

6. acetyl adenylate:CoA acetyltransferase, EC 6.2.1.1
   CoA + Acetyl adenylate -> H+ + AMP + Acetyl-CoA  (cytosol)
   Genes: MYb71_1_2261 or MYb71_1_2332 or MYb71_1_32 or MYb71_2_1248 or MYb71_2_1629

7. 3-hydroxy-5-methylhex-4-enoyl-CoA hydro-lyase, EC 4.2.1.17
   H2O + (2E)-5-Methylhexa-2,4-dienoyl-CoA <-> 3-Hydroxy-5-methylhex-4-enoyl-CoA  (cytosol)
   Genes: MYb71_1_2749 or MYb71_1_937 or MYb71_2_1230 or MYb71_2_815

8. geranoyl-CoA:carbon-dioxide ligase (ADP-forming), EC 6.4.1.5
   ATP + H2CO3 + Geranoyl-CoA <-> Phosphate + H+ + ADP + Isohexenyl-glutaconyl-CoA  (cytosol)
   Genes: (MYb71_1_1513 or MYb71_1_34) and MYb71_1_35

Genes: MYb71_1_2261, MYb71_1_2332, MYb71_1_32, MYb71_2_1248, MYb71_2_1629, MYb71_1_36, MYb71_1_2294, MYb71_2_1084, MYb71_2_1229, MYb71_2_1631, MYb71_2_2096, MYb71_2_814, MYb71_1_2749, MYb71_1_937, MYb71_2_1230, MYb71_2_815, MYb71_1_1513, MYb71_1_34, MYb71_1_35